Pyruvate metabolism in Bifidobacterium animalis lactis BB 12
Subsystem of AGORA2 Bifidobacterium animalis lactis BB 12, a genome-scale metabolic model of Bifidobacterium animalis lactis BB 12, version 2.01. It holds 11 reactions and 11 genes.

1. acetaldehyde dehydrogenase (acetylating) (ACALD), EC 1.2.1.10
   Acetaldehyde + CoA + NAD+ <=> Acetyl-CoA + H+ + NADH  (cytosol)
   Genes: 552531.5.peg.886

2. Acetyl-CoA:carbon-dioxide ligase (ADP-forming) (ACCOACL), EC 6.4.1.2
   Acetyl-CoA + Carboxybiotin-carboxyl-carrier protein => Holocarboxylase (biotin covalent bound to Lys residue of apoC) + Malonyl-CoA  (cytosol)
   Genes: 552531.5.peg.821 and 552531.5.peg.821

3. phosphotransacetylase (PTAr), EC 2.3.1.8
   Acetyl-CoA + phosphate <=> Acetyl phosphate + CoA  (cytosol)
   Genes: 552531.5.peg.1473

4. acetate kinase (ACKr), EC 2.7.2.1
   Acetate + ATP <=> Acetyl phosphate + ADP  (cytosol)
   Genes: 552531.5.peg.1474

5. 2-Oxogluterate synthase (AKGS), EC 1.2.4.2, 1.8.1.4, 2.3.1.61
   CO2 + NADH + Succinyl-CoA => 2-Oxoglutarate + CoA + NAD+  (cytosol)
   Genes: 552531.3.peg.1196

6. alcohol dehydrogenase (glycerol) (ALCD19), EC 1.1.1.1
   D-Glyceraldehyde + H+ + NADH <=> Glycerol + NAD+  (cytosol)
   Genes: 552531.5.peg.886 or 552531.5.peg.616

7. L-Lactate dehydrogenase, irreversible (L_LACD)
   2 Ferricytochrome c + L-lactate => 2 Ferrocytochrome C + 2 H+ + Pyruvate  (cytosol)
   Genes: 552531.5.peg.827 or 552531.5.peg.89

8. pyruvate formate lyase (PFL), EC 2.3.1.54
   CoA + Pyruvate => Acetyl-CoA + Formate  (cytosol)
   Genes: 552531.5.peg.1586 or 552531.5.peg.1585

9. L-Lactate dehydrogenase (ubiquinone) (L_LACD2), EC 1.1.2.3
   L-lactate + Ubiquinone-8 => Pyruvate + Ubiquinol-8  (cytosol)
   Genes: 552531.5.peg.827 or 552531.5.peg.89

10. L-Lactate dehydrogenase (menaquinone) (L_LACD3), EC 1.1.2.3
   L-lactate + Menaquinone 8 => Menaquinol 8 + Pyruvate  (cytosol)
   Genes: 552531.5.peg.827 or 552531.5.peg.89

11. phosphoenolpyruvate carboxylase, reversible (PPCr), EC 4.1.1.31
   H+ + Oxaloacetate + phosphate <=> CO2 + H2O + Phosphoenolpyruvate  (cytosol)
   Genes: 552531.5.peg.561